# Valine, leucine and isoleucine degradation - Mycoplasma capricolum subsp. capricolum ATCC 27343
KEGG pathway mcp00280
Organism: Mycoplasma capricolum subsp. capricolum ATCC 27343 (Prokaryotes > Bacteria > Mycoplasmatota > Mycoplasma)
The steps and any description are KEGG's general ones. This genome's genes are matched to them by orthology.
Class: Metabolism > Amino acid metabolism

Reactions:
* Enzyme N6-(dihydrolipoyl)lysine => Enzyme N6-(lipoyl)lysine. Enzyme N6-(dihydrolipoyl)lysine + NAD+ <=> Enzyme N6-(lipoyl)lysine + NADH + H+ (R07618, EC 1.8.1.4). Catalysed by dihydrolipoyl dehydrogenase: MCAP_0427, pdhD (MCAP_0228).
